A KEGG organism pathway
Organism: Rickettsia rickettsii Hlp#2 (Prokaryotes > Bacteria > Alphaproteobacteria > Rickettsia)
The steps and any description are KEGG's general ones. This genome's genes are matched to them by orthology.

## Reactions
* L-Alanine <=> D-Alanine (R00401, EC 5.1.1.1). Catalysed by alanine racemase: alr (RPK_00705).
* D-Alanine => D-Alanyl-D-alanine. ATP + 2 D-Alanine <=> ADP + Orthophosphate + D-Alanyl-D-alanine (R01150, EC 6.3.2.4). Catalysed by D-alanine-D-alanine ligase: ddl (RPK_01865).
* D-Glutamate => UDP-N-acetylmuramoyl-L-alanyl-D-glutamate. ATP + UDP-N-acetylmuramoyl-L-alanine + D-Glutamate <=> ADP + Orthophosphate + UDP-N-acetylmuramoyl-L-alanyl-D-glutamate (R02783, EC 6.3.2.9). Catalysed by UDP-N-acetylmuramoylalanine--D-glutamate ligase: murD (RPK_03340).
* LL-2,6-Diaminoheptanedioate <=> meso-2,6-Diaminoheptanedioate (R02735, EC 5.1.1.7). Catalysed by diaminopimelate epimerase: dapF (RPK_03235).

This pathway is D-Amino acid metabolism - Rickettsia rickettsii Hlp#2.
KEGG pathway rrp00470
Class: Metabolism > Metabolism of other amino acids
